Genome-scale model of Yarrowia lipolytica W29 (yhong075-sketch/iyali26_gem): Transport, ER membrane to cell envelope
Organism: Yarrowia lipolytica
11 reactions.

reaction | equation | compartment | EC | gene rule | PMID
lignoceric acid transport, cell envelope-ER membrane | lignoceric acid [endosome] <=> lignoceric acid [endosomal membrane] | several | - | - | -
cerotic acid transport, cell envelope-ER membrane | cerotic acid [endosome] <=> cerotic acid [endosomal membrane] | several | - | - | -
zymosteryl palmitoleate transport, ER membrane-cell envelope | zymosteryl palmitoleate [endosomal membrane] <=> zymosteryl palmitoleate [endosome] | several | - | - | -
zymosteryl oleate transport, ER membrane-cell envelope | zymosteryl oleate [endosomal membrane] <=> zymosteryl oleate [endosome] | several | - | - | -
1-phosphatidyl-1D-myo-inositol transport, ER membrane-cell envelope | 1-phosphatidyl-1D-myo-inositol [endosomal membrane] <=> 1-phosphatidyl-1D-myo-inositol [endosome] | several | - | - | -
phosphatidylcholine transport, ER membrane-cell envelope | phosphatidylcholine [endosomal membrane] <=> phosphatidylcholine [endosome] | several | - | - | -
phosphatidylethanolamine transport, ER membrane-cell envelope | phosphatidylethanolamine [endosomal membrane] <=> phosphatidylethanolamine [endosome] | several | - | - | -
phosphatidyl-L-serine transport, ER membrane-cell envelope | phosphatidyl-L-serine [endosomal membrane] <=> phosphatidyl-L-serine [endosome] | several | - | - | -
phosphatidate transport, cell envelope-ER membrane | phosphatidate [endosome] <=> phosphatidate [endosomal membrane] | several | - | - | -
1-phosphatidyl-1D-myo-inositol 4-phosphate transport, cell envelope-ER membrane | 1-phosphatidyl-1D-myo-inositol 4-phosphate [endosome] <=> 1-phosphatidyl-1D-myo-inositol 4-phosphate [endosomal membrane] | several | - | - | -
1-phosphatidyl-1D-myo-inositol 4,5-bisphosphate transport, cell envelope-ER membrane | 1-phosphatidyl-1D-myo-inositol 4,5-bisphosphate [endosome] <=> 1-phosphatidyl-1D-myo-inositol 4,5-bisphosphate [endosomal membrane] | several | - | - | -